One subsystem of I48 (AGStecher/OMM12-Resource), a genome-scale metabolic model of Bacteroides caecimuris: 6 reactions and 4 genes.

reaction | equation | compartment | EC | gene rule | PMID
N-acetyl-D-glucosamine 2-epimerase | N-Acetyl-D-glucosamine <=> N-Acetyl-D-mannosamine | cytosol | 5.1.3.8 | QQR18987_1 or QQR19168_1 or QQR19171_1 | -
N-Acetylneuraminate pyruvate-lyase (N-acetyl-D-mannosamine-forming) | Neu5Ac <=> Pyruvate + N-Acetyl-D-mannosamine | cytosol | 4.1.3.3 | QQR17028_1 | -
N-Acetylneuraminate pyruvate-lyase (N-acetyl-D-mannosamine-forming) | 5-acetamido-3,5-dideoxy-D-glycero-alpha-D-galacto-non-2-ulopyranosonate <=> Pyruvate + N-Acetyl-D-mannosamine | cytosol | 4.1.3.3 | QQR17028_1 | -
N-Acetylneuraminate pyruvate-lyase (N-acetyl-D-mannosamine-forming) | 5-acetamido-3,5-dideoxy-D-glycero-beta-D-galacto-non-2-ulopyranosonate <=> Pyruvate + N-Acetyl-D-mannosamine | cytosol | 4.1.3.3 | QQR17028_1 | -
N-acetyl-D-glucosamine 2-epimerase | N-Acetyl-beta-D-glucosamine <=> N-Acetyl-D-mannosamine | cytosol | 5.1.3.8 | QQR18987_1 or QQR19168_1 or QQR19171_1 | -
N-Acyl-D-glucosamine 2-epimerase | N-Acyl-D-glucosamine <=> N-Acyl-D-mannosamine | cytosol | 5.1.3.8 | QQR18987_1 or QQR19168_1 or QQR19171_1 | -

Genes: QQR18987_1, QQR19168_1, QQR19171_1, QQR17028_1

Subsystem: N-acetylneuraminate and N-acetylmannosamine degradation II